# Metabolic pathways - Methanobacterium congolense (part 1 of 4)
KEGG pathway mcub01100
Organism: Methanobacterium congolense (Prokaryotes > Archaea > Methanobacteriota > Methanobacterium)
The steps and any description are KEGG's general ones. This genome's genes are matched to them by orthology.
Class: Pathway map

[2-Oxocarboxylic acid chain extension, 2-oxoglutarate => 2-oxoadipate => 2-oxopimelate => 2-oxosuberate (module M00608, complete in this genome)]
1. 2-Oxoglutarate + Acetyl-CoA <=> (R)-2-Hydroxybutane-1,2,4-tricarboxylate. Acetyl-CoA + H2O + 2-Oxoglutarate <=> (R)-2-Hydroxybutane-1,2,4-tricarboxylate + CoA (R00271, EC 2.3.3.14). Catalysed by methanogen homocitrate synthase: aksA (MCBB_0566).
2. (R)-2-Hydroxybutane-1,2,4-tricarboxylate <=> (Z)-But-1-ene-1,2,4-tricarboxylate. (R)-2-Hydroxybutane-1,2,4-tricarboxylate <=> (Z)-But-1-ene-1,2,4-tricarboxylate + H2O (R03444, EC 4.2.1.114). Catalysed by methanogen homoaconitase large subunit: hacA (MCBB_0567); methanogen homoaconitase small subunit: hacB (MCBB_0707).
3. (Z)-But-1-ene-1,2,4-tricarboxylate <=> Homoisocitrate. Homoisocitrate <=> (Z)-But-1-ene-1,2,4-tricarboxylate + H2O (R04371, EC 4.2.1.114). Catalysed by methanogen homoaconitase large subunit: hacA; methanogen homoaconitase small subunit: hacB.
  Alternative to steps 2-3: (R)-2-Hydroxybutane-1,2,4-tricarboxylate <=> Homoisocitrate (R09720, EC 4.2.1.114). Catalysed by methanogen homoaconitase large subunit: hacA; methanogen homoaconitase small subunit: hacB.
4. Homoisocitrate <=> 2-Oxoadipate. Homoisocitrate + NAD+ <=> 2-Oxoadipate + CO2 + NADH + H+ (R01934, EC 1.1.1.87). Catalysed by methanogen homoisocitrate dehydrogenase: leuB1 (MCBB_1645).
5. 2-Oxoadipate + Acetyl-CoA <=> (R)-(Homo)2-citrate. 2-Oxoadipate + Acetyl-CoA + H2O <=> (R)-(Homo)2-citrate + CoA (R08331, EC 2.3.3.-). Catalysed by methanogen homocitrate synthase: aksA.
6. (R)-(Homo)2-citrate <=> cis-(Homo)2-aconitate. (R)-(Homo)2-citrate <=> cis-(Homo)2-aconitate + H2O (R10392, EC 4.2.1.114). Catalysed by methanogen homoaconitase large subunit: hacA; methanogen homoaconitase small subunit: hacB.
7. cis-(Homo)2-aconitate <=> (-)-threo-Iso(homo)2-citrate. cis-(Homo)2-aconitate + H2O <=> (-)-threo-Iso(homo)2-citrate (R10393, EC 4.2.1.114). Catalysed by methanogen homoaconitase large subunit: hacA; methanogen homoaconitase small subunit: hacB.
  Alternative to steps 6-7: (R)-(Homo)2-citrate <=> (-)-threo-Iso(homo)2-citrate (R10391, EC 4.2.1.114). Catalysed by methanogen homoaconitase large subunit: hacA; methanogen homoaconitase small subunit: hacB.
8. (-)-threo-Iso(homo)2-citrate <=> 2-Oxopimelate. (-)-threo-Iso(homo)2-citrate + NAD+ <=> 2-Oxopimelate + CO2 + NADH + H+ (R08214, EC 1.1.1.-). Catalysed by methanogen homoisocitrate dehydrogenase: leuB1.
9. 2-Oxopimelate + Acetyl-CoA <=> (R)-(Homo)3-citrate. 2-Oxopimelate + Acetyl-CoA + H2O <=> (R)-(Homo)3-citrate + CoA (R08332, EC 2.3.3.-). Catalysed by methanogen homocitrate synthase: aksA.
10. (R)-(Homo)3-citrate <=> cis-(Homo)3-aconitate. (R)-(Homo)3-citrate <=> cis-(Homo)3-aconitate + H2O (R10395, EC 4.2.1.114). Catalysed by methanogen homoaconitase large subunit: hacA; methanogen homoaconitase small subunit: hacB.
11. cis-(Homo)3-aconitate <=> (-)-threo-Iso(homo)3-citrate. cis-(Homo)3-aconitate + H2O <=> (-)-threo-Iso(homo)3-citrate (R10396, EC 4.2.1.114). Catalysed by methanogen homoaconitase large subunit: hacA; methanogen homoaconitase small subunit: hacB.
  Alternative to steps 10-11: (R)-(Homo)3-citrate <=> (-)-threo-Iso(homo)3-citrate (R10394, EC 4.2.1.114). Catalysed by methanogen homoaconitase large subunit: hacA; methanogen homoaconitase small subunit: hacB.
12. (-)-threo-Iso(homo)3-citrate <=> 2-Oxosuberate. (-)-threo-Iso(homo)3-citrate + NAD+ <=> 2-Oxosuberate + CO2 + NADH + H+ (R08215, EC 1.1.1.-). Catalysed by methanogen homoisocitrate dehydrogenase: leuB1.

[Cobalamin biosynthesis, anaerobic, uroporphyrinogen III => sirohydrochlorin => cobyrinate a,c-diamide (module M00924, complete in this genome)]
1. Uroporphyrinogen III <=> Precorrin 2. 2 S-Adenosyl-L-methionine + Uroporphyrinogen III <=> 2 S-Adenosyl-L-homocysteine + Precorrin 2 (R03194, EC 2.1.1.107). Catalysed by uroporphyrin-III C-methyltransferase: cobA (MCBB_0506).
2. Precorrin 2 <=> Sirohydrochlorin. Precorrin 2 + NAD+ <=> Sirohydrochlorin + NADH + H+ (R03947, EC 1.3.1.76). Catalysed by precorrin-2 dehydrogenase: MCBB_0210.
3. Sirohydrochlorin <=> Cobalt-sirohydrochlorin. Sirohydrochlorin + Cobalt ion <=> Cobalt-sirohydrochlorin + 2 H+ (R05807, EC 4.99.1.3). Catalysed by sirohydrochlorin cobalto/nickelchelatase: cbiX (MCBB_2224).
4. Cobalt-sirohydrochlorin <=> Cobalt-factor III. Cobalt-sirohydrochlorin + S-Adenosyl-L-methionine <=> Cobalt-factor III + S-Adenosyl-L-homocysteine (R05808, EC 2.1.1.151). Catalysed by precorrin-2/cobalt-factor-2 C20-methyltransferase: cbiL (MCBB_2283).
5. Cobalt-factor III <=> Cobalt-precorrin 4. S-Adenosyl-L-methionine + Cobalt-factor III + Reduced acceptor <=> S-Adenosyl-L-homocysteine + Cobalt-precorrin 4 + Acceptor (R11580, EC 2.1.1.272). Catalysed by precorrin-3B C17-methyltransferase / cobalt-factor III methyltransferase: cbiH (MCBB_2331).
6. Cobalt-precorrin 4 <=> Cobalt-precorrin 5A. Cobalt-precorrin 4 + S-Adenosyl-L-methionine <=> Cobalt-precorrin 5A + S-Adenosyl-L-homocysteine (R05810, EC 2.1.1.271). Catalysed by precorrin-4/cobalt-precorrin-4 C11-methyltransferase: cbiF (MCBB_1300).
7. Cobalt-precorrin 5A <=> Cobalt-precorrin 5B. Cobalt-precorrin 5A + H2O <=> Cobalt-precorrin 5B + Acetaldehyde (R07772, EC 3.7.1.12). Catalysed by cobalt-precorrin 5A hydrolase: cbiG (MCBB_2326).
8. Cobalt-precorrin 5B <=> Cobalt-precorrin 6. Cobalt-precorrin 5B + S-Adenosyl-L-methionine <=> Cobalt-precorrin 6 + S-Adenosyl-L-homocysteine (R07773, EC 2.1.1.195). Catalysed by cobalt-precorrin-5B (C1)-methyltransferase: cbiD (MCBB_0750).
9. Cobalt-precorrin 6 <=> Cobalt-dihydro-precorrin 6. Cobalt-precorrin 6 + NADH + H+ <=> Cobalt-dihydro-precorrin 6 + NAD+ (R05812, EC 1.3.1.106). Catalysed by precorrin-6A/cobalt-precorrin-6A reductase: cbiJ (MCBB_0430).
10. Cobalt-dihydro-precorrin 6 <=> Cobalt-precorrin 7. Cobalt-dihydro-precorrin 6 + S-Adenosyl-L-methionine <=> Cobalt-precorrin 7 + S-Adenosyl-L-homocysteine + CO2 (R07774, EC 2.1.1.196). Catalysed by cobalt-precorrin-6B (C15)-methyltransferase: cbiT_1 (MCBB_1203).
11. Cobalt-precorrin 7 <=> Cobalt-precorrin 8. Cobalt-precorrin 7 + S-Adenosyl-L-methionine <=> Cobalt-precorrin 8 + S-Adenosyl-L-homocysteine (R07775, EC 2.1.1.289). Catalysed by cobalt-precorrin-7 (C5)-methyltransferase: cbiE (MCBB_0072).
12. Cobalt-precorrin 8 <=> Cobyrinate (R05814, EC 5.4.99.60). Catalysed by precorrin-8X/cobalt-precorrin-8 methylmutase: cbiC (MCBB_0491).
13. Cobyrinate <=> Cob(II)yrinate a,c diamide. Cobyrinate + 2 L-Glutamine + 2 ATP + 2 H2O <=> Cob(II)yrinate a,c diamide + 2 L-Glutamate + 2 ADP + 2 Orthophosphate (R05815, EC 6.3.5.11). Catalysed by cobyrinic acid a,c-diamide synthase: cbiA (MCBB_0001).

[Valine/isoleucine biosynthesis, pyruvate => valine / 2-oxobutanoate => isoleucine (module M00019, complete in this genome)]
1. Pyruvate <=> (S)-2-Acetolactate. (S)-2-Acetolactate + CO2 <=> 2 Pyruvate (R00226, EC 2.2.1.6). Catalysed by acetolactate synthase I/II/III large subunit: ilvB1 (MCBB_1708), ilvB3 (MCBB_2357); acetolactate synthase I/III small subunit: ilvH (MCBB_2356).
2. (S)-2-Acetolactate <=> 3-Hydroxy-3-methyl-2-oxobutanoic acid (R05071, EC 1.1.1.86). Catalysed by ketol-acid reductoisomerase: ilvC (MCBB_2355).
3. 3-Hydroxy-3-methyl-2-oxobutanoic acid => (R)-2,3-Dihydroxy-3-methylbutanoate. (R)-2,3-Dihydroxy-3-methylbutanoate + NADP+ <=> 3-Hydroxy-3-methyl-2-oxobutanoic acid + NADPH + H+ (R04440, EC 1.1.1.86). Catalysed by ketol-acid reductoisomerase: ilvC.
  Alternative to steps 2-3: (S)-2-Acetolactate => (R)-2,3-Dihydroxy-3-methylbutanoate. (R)-2,3-Dihydroxy-3-methylbutanoate + NADP+ <=> (S)-2-Acetolactate + NADPH + H+ (R04439, EC 1.1.1.86). Catalysed by ketol-acid reductoisomerase: ilvC.
4. (R)-2,3-Dihydroxy-3-methylbutanoate <=> 3-Methyl-2-oxobutanoic acid. (R)-2,3-Dihydroxy-3-methylbutanoate <=> 3-Methyl-2-oxobutanoic acid + H2O (R04441, EC 4.2.1.9). Catalysed by dihydroxy-acid dehydratase: ilvD (MCBB_2364).
5. 3-Methyl-2-oxobutanoic acid <=> L-Valine. L-Valine + 2-Oxoglutarate <=> 3-Methyl-2-oxobutanoic acid + L-Glutamate (R01214, EC 2.6.1.42). Catalysed by branched-chain amino acid aminotransferase: ilvE (MCBB_2343).
6. New starting compound: 2-Oxobutanoate <=> (S)-2-Aceto-2-hydroxybutanoate. Pyruvate + 2-Oxobutanoate <=> (S)-2-Aceto-2-hydroxybutanoate + CO2 (R08648, EC 2.2.1.6). Catalysed by acetolactate synthase I/II/III large subunit: ilvB1, ilvB3; acetolactate synthase I/III small subunit: ilvH.
7. (S)-2-Aceto-2-hydroxybutanoate <=> (R)-3-Hydroxy-3-methyl-2-oxopentanoate (R05069, EC 1.1.1.86). Catalysed by ketol-acid reductoisomerase: ilvC.
8. (R)-3-Hydroxy-3-methyl-2-oxopentanoate => (R)-2,3-Dihydroxy-3-methylpentanoate. (R)-2,3-Dihydroxy-3-methylpentanoate + NADP+ <=> (R)-3-Hydroxy-3-methyl-2-oxopentanoate + NADPH + H+ (R05068, EC 1.1.1.86). Catalysed by ketol-acid reductoisomerase: ilvC.
9. (R)-2,3-Dihydroxy-3-methylpentanoate <=> (S)-3-Methyl-2-oxopentanoic acid. (R)-2,3-Dihydroxy-3-methylpentanoate <=> (S)-3-Methyl-2-oxopentanoic acid + H2O (R05070, EC 4.2.1.9). Catalysed by dihydroxy-acid dehydratase: ilvD.
10. (S)-3-Methyl-2-oxopentanoic acid <=> L-Isoleucine. L-Isoleucine + 2-Oxoglutarate <=> (S)-3-Methyl-2-oxopentanoic acid + L-Glutamate (R02199, EC 2.6.1.42). Catalysed by branched-chain amino acid aminotransferase: ilvE.

[Methanogenesis, CO2 => methane (module M00567, complete in this genome)]
1. CO2 <=> Formylmethanofuran. Formylmethanofuran + 2 Oxidized ferredoxin + H2O <=> Methanofuran + 2 Reduced ferredoxin + CO2 + 2 H+ (R03015, EC 1.2.7.12). Catalysed by formylmethanofuran dehydrogenase subunit A: fwdA (MCBB_0129); formylmethanofuran dehydrogenase subunit B: fwdB (MCBB_0131); formylmethanofuran dehydrogenase subunit C: fwdC1 (MCBB_0130); formylmethanofuran dehydrogenase subunit D: fwdD (MCBB_0128); 4Fe-4S ferredoxin: fwdE (MCBB_0125); 4Fe-4S ferredoxin: fwdF1 (MCBB_0126), fwdF3 (MCBB_0152); 4Fe-4S ferredoxin: fwdG (MCBB_0127); formylmethanofuran dehydrogenase subunit E: MCBB_2290.
2. Formylmethanofuran <=> 5-Formyl-5,6,7,8-tetrahydromethanopterin. Formylmethanofuran + 5,6,7,8-Tetrahydromethanopterin <=> Methanofuran + 5-Formyl-5,6,7,8-tetrahydromethanopterin (R03390, EC 2.3.1.101). Catalysed by formylmethanofuran--tetrahydromethanopterin N-formyltransferase: ehaS (MCBB_1014), ftr (MCBB_2124).
3. 5-Formyl-5,6,7,8-tetrahydromethanopterin <=> 5,10-Methenyltetrahydromethanopterin. 5,10-Methenyltetrahydromethanopterin + H2O <=> 5-Formyl-5,6,7,8-tetrahydromethanopterin + H+ (R03464, EC 3.5.4.27). Catalysed by methenyltetrahydromethanopterin cyclohydrolase: mch (MCBB_0462).
4. 5,10-Methenyltetrahydromethanopterin <=> 5,10-Methylenetetrahydromethanopterin. 5,10-Methylenetetrahydromethanopterin + Coenzyme F420 + H+ <=> 5,10-Methenyltetrahydromethanopterin + Reduced coenzyme F420 (R04456, EC 1.5.98.1). Catalysed by methylenetetrahydromethanopterin dehydrogenase: mtd (MCBB_0002).
5. 5,10-Methylenetetrahydromethanopterin <=> 5-Methyl-5,6,7,8-tetrahydromethanopterin. 5,10-Methylenetetrahydromethanopterin + Reduced coenzyme F420 <=> 5-Methyl-5,6,7,8-tetrahydromethanopterin + Coenzyme F420 (R04464, EC 1.5.98.2). Catalysed by 5,10-methylenetetrahydromethanopterin reductase: mer (MCBB_1769).
6. 5-Methyl-5,6,7,8-tetrahydromethanopterin + Coenzyme M => 2-(Methylthio)ethanesulfonate. 5-Methyl-5,6,7,8-tetrahydromethanopterin + Coenzyme M + 2 Sodium cation(side 1) <=> 5,6,7,8-Tetrahydromethanopterin + 2-(Methylthio)ethanesulfonate + 2 Sodium cation(side 2) (R04347, EC 7.2.1.4). Catalysed by tetrahydromethanopterin S-methyltransferase subunit A: mtrA2 (MCBB_1144), mtrA1 (MCBB_1980); tetrahydromethanopterin S-methyltransferase subunit B: mtrB (MCBB_1981); tetrahydromethanopterin S-methyltransferase subunit C: mtrC (MCBB_1982); tetrahydromethanopterin S-methyltransferase subunit D: mtrD (MCBB_1983); tetrahydromethanopterin S-methyltransferase subunit E: mtrE (MCBB_1984); tetrahydromethanopterin S-methyltransferase subunit F: mtrF (MCBB_1979); tetrahydromethanopterin S-methyltransferase subunit G: mtrG (MCBB_1978); tetrahydromethanopterin S-methyltransferase subunit H: mtrH (MCBB_1977).
7. 2-(Methylthio)ethanesulfonate + Coenzyme B <=> Methane + Coenzyme M 7-mercaptoheptanoylthreonine-phosphate heterodisulfide. Coenzyme B + 2-(Methylthio)ethanesulfonate <=> Coenzyme M 7-mercaptoheptanoylthreonine-phosphate heterodisulfide + Methane (R04541, EC 2.8.4.1). Catalysed by methyl-coenzyme M reductase alpha subunit: mcrA (MCBB_1985); methyl-coenzyme M reductase beta subunit: mcrB (MCBB_1989); methyl-coenzyme M reductase gamma subunit: mcrG (MCBB_1986).
8. Coenzyme M 7-mercaptoheptanoylthreonine-phosphate heterodisulfide <=> Coenzyme B + Coenzyme M. Coenzyme B + Coenzyme M + 2 Oxidized ferredoxin <=> Coenzyme M 7-mercaptoheptanoylthreonine-phosphate heterodisulfide + 2 Reduced ferredoxin + 2 H+ (R11931, EC 1.8.7.3). Catalysed by heterodisulfide reductase subunit A2: hdrA3 (MCBB_2243); heterodisulfide reductase subunit B2: hdrB3 (MCBB_1489); heterodisulfide reductase subunit C2: hdrC3 (MCBB_1490); heterodisulfide reductase subunit A1: hdrA1 (MCBB_1057); heterodisulfide reductase subunit B1: hdrB1 (MCBB_1056); heterodisulfide reductase subunit C1: hdrC1 (MCBB_1055). Alternatively: Coenzyme B + Coenzyme M + 2 Coenzyme F420 + 2 Reduced ferredoxin + 2 H+ <=> Coenzyme M 7-mercaptoheptanoylthreonine-phosphate heterodisulfide + 2 Reduced coenzyme F420 + 2 Oxidized ferredoxin (R11928, EC 1.8.98.4). Catalysed by heterodisulfide reductase subunit A2: hdrA3; heterodisulfide reductase subunit B2: hdrB3; heterodisulfide reductase subunit C2: hdrC3. Alternatively: Coenzyme B + Coenzyme M + 2 Reduced ferredoxin + 2 H+ <=> Coenzyme M 7-mercaptoheptanoylthreonine-phosphate heterodisulfide + 2 Oxidized ferredoxin + 2 Hydrogen (R11943, EC 1.8.98.5). Catalysed by heterodisulfide reductase subunit A2: hdrA3; heterodisulfide reductase subunit B2: hdrB3; heterodisulfide reductase subunit C2: hdrC3; F420-non-reducing hydrogenase large subunit: vhcA (MCBB_1580), mvhA (MCBB_1966); F420-non-reducing hydrogenase iron-sulfur subunit: mvhD (MCBB_1968), vhcD (MCBB_2030); F420-non-reducing hydrogenase small subunit: vhuG (MCBB_1579), mvhG (MCBB_1967). Alternatively: Coenzyme B + Coenzyme M + 2 Reduced ferredoxin + 2 CO2 + 2 H+ <=> Coenzyme M 7-mercaptoheptanoylthreonine-phosphate heterodisulfide + 2 Oxidized ferredoxin + 2 Formate (R11944, EC 1.8.98.6). Catalysed by formate dehydrogenase (coenzyme F420) beta subunit: fdhB1 (MCBB_2029), fdhB3 (MCBB_2031); heterodisulfide reductase subunit A2: hdrA3; heterodisulfide reductase subunit B2: hdrB3; heterodisulfide reductase subunit C2: hdrC3; F420-non-reducing hydrogenase iron-sulfur subunit: mvhD, vhcD; formate dehydrogenase (coenzyme F420) alpha subunit: fdhA (MCBB_2028).

[Lysine biosynthesis, DAP aminotransferase pathway, aspartate => lysine (module M00527, complete in this genome)]
1. L-Aspartate <=> 4-Phospho-L-aspartate. ATP + L-Aspartate <=> ADP + 4-Phospho-L-aspartate (R00480, EC 2.7.2.4). Catalysed by aspartate kinase: lysC (MCBB_0757).
2. 4-Phospho-L-aspartate <=> L-Aspartate 4-semialdehyde. L-Aspartate 4-semialdehyde + Orthophosphate + NADP+ <=> 4-Phospho-L-aspartate + NADPH + H+ (R02291, EC 1.2.1.11). Catalysed by aspartate-semialdehyde dehydrogenase: asd_3 (MCBB_0761).
3. L-Aspartate 4-semialdehyde <=> (2S,4S)-4-Hydroxy-2,3,4,5-tetrahydrodipicolinate. L-Aspartate 4-semialdehyde + Pyruvate <=> (2S,4S)-4-Hydroxy-2,3,4,5-tetrahydrodipicolinate + H2O (R10147, EC 4.3.3.7). Catalysed by 4-hydroxy-tetrahydrodipicolinate synthase: dapA (MCBB_0758).
4. (2S,4S)-4-Hydroxy-2,3,4,5-tetrahydrodipicolinate <=> 2,3,4,5-Tetrahydrodipicolinate. 2,3,4,5-Tetrahydrodipicolinate + NAD+ + H2O <=> (2S,4S)-4-Hydroxy-2,3,4,5-tetrahydrodipicolinate + NADH + H+ (R04198, EC 1.17.1.8). Catalysed by 4-hydroxy-tetrahydrodipicolinate reductase: dapB_1 (MCBB_0759), dapB_3 (MCBB_1136). Alternatively: 2,3,4,5-Tetrahydrodipicolinate + NADP+ + H2O <=> (2S,4S)-4-Hydroxy-2,3,4,5-tetrahydrodipicolinate + NADPH + H+ (R04199, EC 1.17.1.8). Catalysed by 4-hydroxy-tetrahydrodipicolinate reductase: dapB_1, dapB_3.
5. 2,3,4,5-Tetrahydrodipicolinate <=> LL-2,6-Diaminoheptanedioate. LL-2,6-Diaminoheptanedioate + 2-Oxoglutarate <=> 2,3,4,5-Tetrahydrodipicolinate + L-Glutamate + H2O (R07613, EC 2.6.1.83). Catalysed by LL-diaminopimelate aminotransferase: dapL (MCBB_1330).
6. LL-2,6-Diaminoheptanedioate <=> meso-2,6-Diaminoheptanedioate (R02735, EC 5.1.1.7). Catalysed by diaminopimelate epimerase: dapF (MCBB_2320).
7. meso-2,6-Diaminoheptanedioate <=> L-Lysine. meso-2,6-Diaminoheptanedioate <=> L-Lysine + CO2 (R00451, EC 4.1.1.20). Catalysed by diaminopimelate decarboxylase: lysA (MCBB_2319).

[Methanogenesis, acetate => methane (module M00357, complete in this genome)]
1. Acetate <=> Acetyl phosphate. Reaction R00315. No gene is listed for this step.
2. Acetyl phosphate <=> Acetyl-CoA. Reaction R00230. No gene is listed for this step.
  Alternative to steps 1-2: Acetate <=> Acetyl-CoA. ATP + Acetate + CoA <=> AMP + Diphosphate + Acetyl-CoA (R00235, EC 6.2.1.1). Catalysed by acetyl-CoA synthetase: Acsm3 (MCBB_0192), acsA1 (MCBB_0775), acsA3 (MCBB_1709).
3. Acetyl-CoA <=> 5-Methyl-5,6,7,8-tetrahydromethanopterin. Acetyl-CoA + 5,6,7,8-Tetrahydromethanopterin <=> CoA + 5-Methyl-5,6,7,8-tetrahydromethanopterin + CO (R09096). Catalysed by acetyl-CoA decarbonylase/synthase, CODH/ACS complex subunit beta: cdhC (MCBB_1819); acetyl-CoA decarbonylase/synthase, CODH/ACS complex subunit delta: cdhD (MCBB_1817); acetyl-CoA decarbonylase/synthase, CODH/ACS complex subunit gamma: cdhE (MCBB_1816).
4. 5-Methyl-5,6,7,8-tetrahydromethanopterin + Coenzyme M => 2-(Methylthio)ethanesulfonate. Reaction R04347 (mtrA2, mtrA1, mtrB, mtrC, mtrD, mtrE, mtrF, mtrG, mtrH), as in step 6 of module M00567.
5. 2-(Methylthio)ethanesulfonate + Coenzyme B <=> Methane + Coenzyme M 7-mercaptoheptanoylthreonine-phosphate heterodisulfide. Reaction R04541 (mcrA, mcrB, mcrG), as in step 7 of module M00567.
6. Coenzyme M 7-mercaptoheptanoylthreonine-phosphate heterodisulfide <=> Coenzyme B + Coenzyme M. Reaction R11931 (hdrA3, hdrB3, hdrC3, hdrA1, hdrB1, hdrC1), as in step 8 of module M00567. Alternatively: Reaction R11928 (hdrA3, hdrB3, hdrC3), as in step 8 of module M00567. Alternatively: Reaction R11943 (hdrA3, hdrB3, hdrC3, vhcA, mvhA, mvhD, vhcD, vhuG, mvhG), as in step 8 of module M00567. Alternatively: Reaction R11944 (fdhB1, fdhB3, hdrA3, hdrB3, hdrC3, mvhD, vhcD, fdhA), as in step 8 of module M00567.

[C5 isoprenoid biosynthesis, mevalonate pathway, archaea (module M00849, complete in this genome)]
1. Acetyl-CoA <=> Acetoacetyl-CoA. 2 Acetyl-CoA <=> CoA + Acetoacetyl-CoA (R00238, EC 2.3.1.9). Catalysed by acetyl-CoA C-acetyltransferase: MCBB_0925.
2. Acetoacetyl-CoA + Acetyl-CoA <=> (S)-3-Hydroxy-3-methylglutaryl-CoA. (S)-3-Hydroxy-3-methylglutaryl-CoA + CoA <=> Acetyl-CoA + H2O + Acetoacetyl-CoA (R01978, EC 2.3.3.10). Catalysed by hydroxymethylglutaryl-CoA synthase: MCBB_0924.
3. (S)-3-Hydroxy-3-methylglutaryl-CoA <=> (R)-Mevalonate. (R)-Mevalonate + CoA + 2 NADP+ <=> (S)-3-Hydroxy-3-methylglutaryl-CoA + 2 NADPH + 2 H+ (R02082, EC 1.1.1.34). Catalysed by hydroxymethylglutaryl-CoA reductase (NADPH): hmgA (MCBB_1594).
4. (R)-Mevalonate <=> (R)-5-Phosphomevalonate. ATP + (R)-Mevalonate <=> ADP + (R)-5-Phosphomevalonate (R02245, EC 2.7.1.36). Catalysed by mevalonate kinase: mvk (MCBB_1338).
5. (R)-5-Phosphomevalonate <=> trans-Anhydromevalonate 5-phosphate. (R)-5-Phosphomevalonate <=> trans-Anhydromevalonate 5-phosphate + H2O (R12894, EC 4.2.1.182). Catalysed by phosphomecalonate degydratase small subunit: MCBB_0100; phosphomecalonate degydratase large subunit: MCBB_2333.
6. trans-Anhydromevalonate 5-phosphate <=> Isopentenyl phosphate. trans-Anhydromevalonate 5-phosphate <=> Isopentenyl phosphate + CO2 (R12895, EC 4.1.1.126). Catalysed by flavin prenyltransferase: ubiX (MCBB_1202); anhydromevalonate phosphate decarboxylase: MCBB_2229.
7. From the product of step 3: (R)-Mevalonate <=> (R)-Mevalonate 3-phosphate. Reaction R10779. No gene is listed for this step.
8. (R)-Mevalonate 3-phosphate <=> (R)-Mevalonate 3,5-bisphosphate. Reaction R10780. No gene is listed for this step.
9. (R)-Mevalonate 3,5-bisphosphate <=> Isopentenyl phosphate. Reaction R10781. No gene is listed for this step.
10. Isopentenyl phosphate <=> Isopentenyl diphosphate. ATP + Isopentenyl phosphate <=> ADP + Isopentenyl diphosphate (R10093, EC 2.7.4.26). Catalysed by isopentenyl phosphate kinase: MCBB_1337.
11. Isopentenyl diphosphate <=> Dimethylallyl diphosphate (R01123, EC 5.3.3.2). Catalysed by isopentenyl-diphosphate Delta-isomerase: fni (MCBB_1336).

[Incomplete reductive citrate cycle, acetyl-CoA => oxoglutarate (module M00620, complete in this genome)]
1. Acetyl-CoA <=> Pyruvate. 2 Reduced ferredoxin + Acetyl-CoA + CO2 + 2 H+ <=> 2 Oxidized ferredoxin + Pyruvate + CoA (R01196, EC 1.2.7.1, 1.2.7.11). Catalysed by pyruvate ferredoxin oxidoreductase alpha subunit: porA (MCBB_1789); pyruvate ferredoxin oxidoreductase beta subunit: porB (MCBB_1790); pyruvate ferredoxin oxidoreductase delta subunit: porD (MCBB_1788); pyruvate ferredoxin oxidoreductase gamma subunit: porC (MCBB_1787); 2-oxoglutarate/2-oxoacid ferredoxin oxidoreductase subunit alpha: korA (MCBB_0234); 2-oxoglutarate/2-oxoacid ferredoxin oxidoreductase subunit beta: korB (MCBB_0235).
2. Pyruvate <=> Oxaloacetate. ATP + Pyruvate + HCO3- <=> ADP + Orthophosphate + Oxaloacetate (R00344, EC 6.4.1.1). Catalysed by pyruvate carboxylase subunit A: pycA (MCBB_1384); pyruvate carboxylase subunit B: pycB (MCBB_1943).
3. Oxaloacetate <=> (S)-Malate. (S)-Malate + NAD+ <=> Oxaloacetate + NADH + H+ (R00342, EC 1.1.1.37). Catalysed by malate dehydrogenase: mdh_3 (MCBB_1647).
4. (S)-Malate <=> Fumarate. (S)-Malate <=> Fumarate + H2O (R01082, EC 4.2.1.2). Catalysed by fumarate hydratase subunit alpha: MCBB_1794, MCBB_1893; fumarate hydratase subunit beta: ttdB (MCBB_1435), fumA (MCBB_1952).
5. Fumarate <=> Succinate. Fumarate + Coenzyme M + Coenzyme B <=> Succinate + Coenzyme M 7-mercaptoheptanoylthreonine-phosphate heterodisulfide (R10660, EC 1.3.4.1). Catalysed by fumarate reductase (CoM/CoB) subunit A: tfrA (MCBB_0053); fumarate reductase (CoM/CoB) subunit B: MCBB_1554.
6. Succinate <=> Succinyl-CoA. ATP + Succinate + CoA <=> ADP + Orthophosphate + Succinyl-CoA (R00405, EC 6.2.1.5). Catalysed by succinyl-CoA synthetase alpha subunit: sucD (MCBB_1593); succinyl-CoA synthetase beta subunit: sucC (MCBB_0237).
7. Succinyl-CoA <=> 2-Oxoglutarate. 2 Reduced ferredoxin + Succinyl-CoA + CO2 + 2 H+ <=> 2 Oxidized ferredoxin + 2-Oxoglutarate + CoA (R01197, EC 1.2.7.11, 1.2.7.3). Catalysed by 2-oxoglutarate/2-oxoacid ferredoxin oxidoreductase subunit alpha: korA; 2-oxoglutarate/2-oxoacid ferredoxin oxidoreductase subunit beta: korB; 2-oxoglutarate ferredoxin oxidoreductase subunit delta: MCBB_0233; 2-oxoglutarate ferredoxin oxidoreductase subunit gamma: korC (MCBB_0236).

[Tryptophan biosynthesis, chorismate => tryptophan (module M00023, complete in this genome)]
1. Chorismate <=> Anthranilate. Chorismate + Ammonia <=> Anthranilate + Pyruvate + H2O (R00985, EC 4.1.3.27). Catalysed by anthranilate synthase component I: trpE (MCBB_0598); anthranilate synthase component II: trpG (MCBB_0599). Alternatively: Chorismate + L-Glutamine <=> Anthranilate + Pyruvate + L-Glutamate (R00986, EC 4.1.3.27). Catalysed by anthranilate synthase component I: trpE; anthranilate synthase component II: trpG.
2. Anthranilate <=> N-(5-Phospho-D-ribosyl)anthranilate. N-(5-Phospho-D-ribosyl)anthranilate + Diphosphate <=> Anthranilate + 5-Phospho-alpha-D-ribose 1-diphosphate (R01073, EC 2.4.2.18). Catalysed by anthranilate phosphoribosyltransferase: trpD (MCBB_0604).
3. N-(5-Phospho-D-ribosyl)anthranilate <=> 1-(2-Carboxyphenylamino)-1-deoxy-D-ribulose 5-phosphate (R03509, EC 5.3.1.24). Catalysed by phosphoribosylanthranilate isomerase: trpF (MCBB_0601).
4. 1-(2-Carboxyphenylamino)-1-deoxy-D-ribulose 5-phosphate <=> Indoleglycerol phosphate. 1-(2-Carboxyphenylamino)-1-deoxy-D-ribulose 5-phosphate <=> Indoleglycerol phosphate + CO2 + H2O (R03508, EC 4.1.1.48). Catalysed by indole-3-glycerol phosphate synthase: trpC (MCBB_0600).
5. Indoleglycerol phosphate <=> L-Tryptophan. L-Serine + Indoleglycerol phosphate <=> L-Tryptophan + D-Glyceraldehyde 3-phosphate + H2O (R02722, EC 4.2.1.20). Catalysed by tryptophan synthase alpha chain: trpA (MCBB_0603); tryptophan synthase beta chain: trpB1 (MCBB_0602); tryptophan synthase beta chain: trpB2 (MCBB_0022).

[De novo pyrimidine biosynthesis, glutamine (+ PRPP) => UMP (module M00051, complete in this genome)]
1. L-Glutamine <=> Carbamoyl phosphate. 2 ATP + L-Glutamine + HCO3- + H2O <=> 2 ADP + Orthophosphate + L-Glutamate + Carbamoyl phosphate (R00575, EC 6.3.5.5). Catalysed by carbamoyl-phosphate synthase large subunit: carB (MCBB_0425), MCBB_0903; carbamoyl-phosphate synthase small subunit: carA (MCBB_0426).
2. Carbamoyl phosphate <=> N-Carbamoyl-L-aspartate. Carbamoyl phosphate + L-Aspartate <=> Orthophosphate + N-Carbamoyl-L-aspartate (R01397, EC 2.1.3.2). Catalysed by aspartate carbamoyltransferase catalytic subunit: pyrB (MCBB_2323); aspartate carbamoyltransferase regulatory subunit: pyrI (MCBB_1243).
3. N-Carbamoyl-L-aspartate <=> (S)-Dihydroorotate. (S)-Dihydroorotate + H2O <=> N-Carbamoyl-L-aspartate (R01993, EC 3.5.2.3). Catalysed by dihydroorotase: pyrC (MCBB_1962).
4. (S)-Dihydroorotate <=> Orotate. (S)-Dihydroorotate + NAD+ <=> Orotate + H+ + NADH (R01869, EC 1.3.1.14). Catalysed by dihydroorotate dehydrogenase electron transfer subunit: pyrK (MCBB_2061); dihydroorotate dehydrogenase (NAD+) catalytic subunit: pyrD (MCBB_2062).
5. Orotate + 5-Phospho-alpha-D-ribose 1-diphosphate <=> Orotidine 5'-phosphate. Orotidine 5'-phosphate + Diphosphate <=> Orotate + 5-Phospho-alpha-D-ribose 1-diphosphate (R01870, EC 2.4.2.10). Catalysed by orotate phosphoribosyltransferase: pyrE (MCBB_1514).
6. Orotidine 5'-phosphate <=> UMP. Orotidine 5'-phosphate <=> UMP + CO2 (R00965, EC 4.1.1.23). Catalysed by orotidine-5'-phosphate decarboxylase: pyrF (MCBB_0673).

[F420 biosynthesis, archaea (module M00378, complete in this genome)]
1. 5-Amino-6-(1-D-ribitylamino)uracil <=> 5-Amino-5-(4-hydroxybenzyl)-6-(D-ribitylimino)-5,6-dihydrouracil. 5-Amino-6-(1-D-ribitylamino)uracil + L-Tyrosine + S-Adenosyl-L-methionine <=> 5-Amino-5-(4-hydroxybenzyl)-6-(D-ribitylimino)-5,6-dihydrouracil + Iminoglycine + L-Methionine + 5'-Deoxyadenosine (R12161, EC 2.5.1.147). Catalysed by 5-amino-6-(D-ribitylamino)uracil---L-tyrosine 4-hydroxyphenyl transferase: cofH_1 (MCBB_0164), cofH_3 (MCBB_0722).
2. 5-Amino-5-(4-hydroxybenzyl)-6-(D-ribitylimino)-5,6-dihydrouracil <=> 7,8-Didemethyl-8-hydroxy-5-deazariboflavin. 5-Amino-5-(4-hydroxybenzyl)-6-(D-ribitylimino)-5,6-dihydrouracil + S-Adenosyl-L-methionine <=> 7,8-Didemethyl-8-hydroxy-5-deazariboflavin + Ammonia + L-Methionine + 5'-Deoxyadenosine (R12162, EC 4.3.1.32). Catalysed by 7,8-didemethyl-8-hydroxy-5-deazariboflavin synthase: cofG (MCBB_2020).
3. New starting compound: (2S)-2-Phospholactate <=> (2S)-Lactyl-2-diphospho-5'-guanosine. (2S)-2-Phospholactate + GTP <=> (2S)-Lactyl-2-diphospho-5'-guanosine + Diphosphate (R09397, EC 2.7.7.68). Catalysed by 2-phospho-L-lactate/phosphoenolpyruvate guanylyltransferase: cofC (MCBB_1179).
4. (2S)-Lactyl-2-diphospho-5'-guanosine + 7,8-Didemethyl-8-hydroxy-5-deazariboflavin <=> Coenzyme F420-0. 7,8-Didemethyl-8-hydroxy-5-deazariboflavin + (2S)-Lactyl-2-diphospho-5'-guanosine <=> Coenzyme F420-0 + GMP (R09398, EC 2.7.8.28). Catalysed by LPPG:FO 2-phospho-L-lactate transferase: cofD (MCBB_0215).
5. Coenzyme F420-0 <=> Coenzyme F420-1. Coenzyme F420-0 + GTP + L-Glutamate <=> Coenzyme F420-1 + GDP + Orthophosphate (R09399, EC 6.3.2.31). Catalysed by coenzyme F420-0:L-glutamate ligase / coenzyme F420-1:gamma-L-glutamate ligase: cofE (MCBB_0216).
6. Coenzyme F420-1 <=> Coenzyme F420. Coenzyme F420-1 + GTP + L-Glutamate <=> Coenzyme F420 + GDP + Orthophosphate (R09400, EC 6.3.2.34). Catalysed by coenzyme F420-0:L-glutamate ligase / coenzyme F420-1:gamma-L-glutamate ligase: cofE.

[Coenzyme M biosynthesis (module M00358, complete in this genome)]
1. Phosphoenolpyruvate <=> (2R)-O-Phospho-3-sulfolactate. (2R)-O-Phospho-3-sulfolactate <=> Sulfite + Phosphoenolpyruvate (R07476, EC 4.4.1.19). Catalysed by phosphosulfolactate synthase: comA (MCBB_0411).
2. (2R)-O-Phospho-3-sulfolactate <=> (2R)-3-Sulfolactate. (2R)-O-Phospho-3-sulfolactate + H2O <=> (2R)-3-Sulfolactate + Orthophosphate (R05789, EC 3.1.3.71). Catalysed by 2-phosphosulfolactate phosphatase: comB (MCBB_1999).
3. (2R)-3-Sulfolactate <=> 3-Sulfopyruvate. (2R)-3-Sulfolactate + NAD+ <=> 3-Sulfopyruvate + NADH + H+ (R07136, EC 1.1.1.337, 1.1.1.37). Catalysed by malate dehydrogenase: mdh_3; L-2-hydroxycarboxylate dehydrogenase (NAD+): comC (MCBB_2038).
4. 3-Sulfopyruvate <=> Sulfoacetaldehyde. 3-Sulfopyruvate <=> Sulfoacetaldehyde + CO2 (R05774, EC 4.1.1.79). Catalysed by sulfopyruvate decarboxylase subunit alpha: comD (MCBB_2039); sulfopyruvate decarboxylase subunit beta: comE (MCBB_2044).
5. Sulfoacetaldehyde <=> Coenzyme M. [Protein]-S-sulfanyl-L-cysteine + Sulfoacetaldehyde + 4 Reduced ferredoxin + 4 H+ <=> [Protein]-L-cysteine + Coenzyme M + 4 Oxidized ferredoxin (R09153, EC 2.8.1.17). Catalysed by sulfoacetaldehyde sulfurtransferase: MCBB_0401.

[Ornithine biosynthesis, glutamate => ornithine (module M00028, complete in this genome)]
1. L-Glutamate <=> N-Acetyl-L-glutamate. Acetyl-CoA + L-Glutamate <=> CoA + N-Acetyl-L-glutamate (R00259, EC 2.3.1.1). Catalysed by glutamate N-acetyltransferase / amino-acid N-acetyltransferase: argJ (MCBB_1235).
2. N-Acetyl-L-glutamate <=> N-Acetyl-L-glutamate 5-phosphate. ATP + N-Acetyl-L-glutamate <=> ADP + N-Acetyl-L-glutamate 5-phosphate (R02649, EC 2.7.2.8). Catalysed by acetylglutamate kinase: argB (MCBB_1236).
3. N-Acetyl-L-glutamate 5-phosphate <=> N-Acetyl-L-glutamate 5-semialdehyde. N-Acetyl-L-glutamate 5-semialdehyde + Orthophosphate + NADP+ <=> N-Acetyl-L-glutamate 5-phosphate + NADPH + H+ (R03443, EC 1.2.1.38). Catalysed by N-acetyl-gamma-glutamyl-phosphate reductase: argC (MCBB_1237).
4. N-Acetyl-L-glutamate 5-semialdehyde <=> N-Acetylornithine. N-Acetylornithine + 2-Oxoglutarate <=> N-Acetyl-L-glutamate 5-semialdehyde + L-Glutamate (R02283, EC 2.6.1.11). Catalysed by acetylornithine/N-succinyldiaminopimelate aminotransferase: argD (MCBB_2311).
5. N-Acetylornithine <=> L-Ornithine. N-Acetylornithine + L-Glutamate <=> L-Ornithine + N-Acetyl-L-glutamate (R02282, EC 2.3.1.35). Catalysed by glutamate N-acetyltransferase / amino-acid N-acetyltransferase: argJ.

[Pyrimidine ribonucleotide biosynthesis, UMP => UDP/UTP,CDP/CTP (module M00052, complete in this genome)]
1. UMP <=> UDP. ATP + UMP <=> ADP + UDP (R00158, EC 2.7.4.22). Catalysed by uridylate kinase: pyrH (MCBB_0339).
2. UDP <=> UTP. ATP + UDP <=> ADP + UTP (R00156, EC 2.7.4.6). Catalysed by nucleoside-diphosphate kinase: ndk (MCBB_1619).
3. UTP <=> CTP. ATP + UTP + Ammonia <=> ADP + Orthophosphate + CTP (R00571, EC 6.3.4.2). Catalysed by CTP synthase: pyrG (MCBB_1077). Alternatively: ATP + UTP + L-Glutamine + H2O <=> ADP + Orthophosphate + CTP + L-Glutamate (R00573, EC 6.3.4.2). Catalysed by CTP synthase: pyrG.
4. CTP <=> CDP. ATP + CDP <=> ADP + CTP (R00570, EC 2.7.4.6). Catalysed by nucleoside-diphosphate kinase: ndk.
